One subsystem of SRR9220393.asm1 (Gibbons-Lab/2021_microbiome_course_data), a genome-scale metabolic model of an organism or community that the file does not name: 211 reactions and 242 genes.
The model file names no subsystems; reactions are grouped by the subsystem or pathway that their identifiers have in BiGG, VMH, KEGG or MetaCyc, so a group may be only a fragment of its pathway.

reaction | equation | compartment | EC | gene rule | PMID
S-Propane-1,2-diol facilitated transport | (S)-Propane-1,2-diol [extracellular space] ⇌ (S)-Propane-1,2-diol [cytosol] | several | - | k141_4_29 | -
Lacaldehyde reductase (S-propane-1,2-diol forming) | H+ + L-Lactaldehyde + NADH ⇌ (S)-Propane-1,2-diol + NAD+ | cytosol | 1.1.1.77 | k141_197_15 or k141_218_77 | -
1,3-propanediol dehydrogenase | 3-Hydroxypropanal + H+ + NADPH ⇌ 1,3-Propanediol + NADP+ | cytosol | - | k141_114_23 | -
2-dehydro-D-gluconate reductase (NADH) | 2-Dehydro-D-gluconate + H+ + NADH → D-Gluconate + NAD+ | cytosol | - | k141_213_23 | -
5-keto-D-gluconate 5-reductase | D-Gluconate + NAD+ ⇌ 5-Dehydro-D-gluconate + H+ + NADH | cytosol | - | k141_218_31 or k141_61_120 | -
5-dehydro-D-gluconate reductase | 5-Dehydro-D-gluconate + H+ + NADPH → D-Gluconate + NADP+ | cytosol | 1.1.1.69 | k141_218_31 or k141_61_120 | -
Gluconokinase | ATP + D-Gluconate → 6-Phospho-D-gluconate + ADP + H+ | cytosol | 2.7.1.12 | k141_130_97 or k141_61_122 | -
Phosphogluconate phosphatase | 6-Phospho-D-gluconate + H2O → D-Gluconate + Phosphate | cytosol | - | k141_186_32 or k141_61_34 | -
L-idonate 5-dehydrogenase | 5-Dehydro-D-gluconate + H+ + NADH ⇌ L-Idonate + NAD+ | cytosol | 1.1.1.264, 1.1.1.366 | - | -
2-dehydro-D-gluconate reductase (NADPH) | 2-Dehydro-D-gluconate + H+ + NADPH → D-Gluconate + NADP+ | cytosol | 1.1.1.215 | k141_213_23 | -
2hh24dd hydratase | 2-Hydroxyhepta-2-4-dienedioate + H2O → 2,4-Dihydroxyhept-2-enedioate | cytosol | - | k141_197_9 | -
2,4-dihydroxyhept-2-ene-1,7-dioic acid aldolase | 2,4-Dihydroxyhept-2-enedioate → Pyruvate + Succinic semialdehyde | cytosol | 4.1.2.52 | k141_101_60 | -
2-dehydro-3-deoxy-6-phosphogalactonate aldolase | 2-Dehydro-3-deoxy-D-galactonate 6-phosphate ⇌ Glyceraldehyde 3-phosphate + Pyruvate | cytosol | 4.1.2.21, 4.1.2.55 | k141_194_16 | -
Glyceraldehyde-3-phosphate phosphatase | Glyceraldehyde 3-phosphate + H2O → D-Glyceraldehyde + Phosphate | cytosol | - | k141_102_35 | -
Alcohol dehydrogenase (glycerol) | D-Glyceraldehyde + H+ + NADH ⇌ Glycerol + NAD+ | cytosol | 1.1.1.21, 1.1.1.72 | k141_114_23 or k141_137_22 or k141_197_15 or k141_227_24 or k141_231_11 or k141_231_13 or k141_256_47 or k141_92_14 | -
Glycerol dehydrogenase | Glycerol + NAD+ → Dihydroxyacetone + H+ + NADH | cytosol | 1.1.1.6 | k141_130_168 or k141_176_28 or k141_4_51 | -
Dihydroxyacetone phosphotransferase | Dihydroxyacetone + Phosphoenolpyruvate → Dihydroxyacetone phosphate + Pyruvate | cytosol | 2.7.1.121 | (k141_90_16 and k141_90_17) or (k141_239_14 and k141_90_16 and k141_90_17) or (k141_239_13 and k141_239_14 and k141_90_16 and k141_90_17 and k141_90_18) | -
Alkaline phosphatase | Dihydroxyacetone phosphate + H2O → Dihydroxyacetone + Phosphate | cytosol | 3.1.3.1, 3.1.3.2 | k141_197_35 or k141_61_34 | -
L-fuculose 1-phosphate aldolase | L-Fuculose 1-phosphate ⇌ Dihydroxyacetone phosphate + L-Lactaldehyde | cytosol | 4.1.2.17 | k141_218_76 or k141_38_6 or k141_61_80 | -
Glycerol-3-phosphate dehydrogenase (NADP) | Glycerol 3-phosphate + NADP+ ⇌ Dihydroxyacetone phosphate + H+ + NADPH | cytosol | 1.1.1.94 | k141_256_55 | -
Rhamnulose-1-phosphate aldolase | L-Rhamnulose 1-phosphate ⇌ Dihydroxyacetone phosphate + L-Lactaldehyde | cytosol | 4.1.2.19 | k141_4_3 or k141_4_5 | -
Tagatose-bisphosphate aldolase | D-Tagatose 1,6-biphosphate ⇌ Dihydroxyacetone phosphate + Glyceraldehyde 3-phosphate | cytosol | 4.1.2.40 | k141_201_41 or (k141_137_13 and k141_201_34) or (k141_137_13 and k141_202_2) or (k141_201_34 and k141_201_41) or (k141_202_2 and k141_202_3) | -
Lactaldehyde dehydrogenase | H2O + L-Lactaldehyde + NAD+ → 2 H+ + L-Lactate + NADH | cytosol | 1.2.1.22 | k141_106_12 or k141_1_9 or k141_231_13 or k141_249_51 | -
Lacaldehyde reductase (S-propane-1,2-diol forming) | H+ + L-Lactaldehyde + NADPH → (S)-Propane-1,2-diol + NADP+ | cytosol | - | k141_13_5 | -
Methylisocitrate lyase | Methylisocitrate ⇌ Pyruvate + Succinate | cytosol | 4.1.3.30 | k141_37_13 | -
3-oxoacid CoA-transferase (Succinyl-CoA: 3-methylbutanoate) | 3-Methylbutanoic acid + Succinyl-CoA ⇌ Isovaleryl-CoA + Succinate | cytosol | - | k141_115_4 | -
3-Methylbutanoyl-CoA:(acceptor) 2,3-oxidoreductase | FAD + Isovaleryl-CoA ⇌ 3-Methylbut-2-enoyl-CoA + FADH2 | cytosol | 1.3.8.4, 1.3.8.7, 1.3.99.10 | k141_259_72 | -
Propanoyl-CoA: succinate CoA-transferase | Propanoyl-CoA + Succinate → Propionate (n-C3:0) + Succinyl-CoA | cytosol | 2.8.3.1 | k141_115_4 | -
Acetate-CoA ligase (ADP-forming) | ATP + CoA + Propionate (n-C3:0) → ADP + Phosphate + Propanoyl-CoA | cytosol | 6.2.1.13 | k141_38_135 | -
2-methylcitrate synthase | H2O + Oxaloacetate + Propanoyl-CoA → 2-Methylcitrate + CoA + H+ | cytosol | 2.3.3.5 | k141_180_167 | -
2-methylcitrate dehydratase | 2-Methylcitrate → Cis-2-Methylaconitate + H2O | cytosol | 4.2.1.79 | - | -
2-methylisocitrate dehydratase | Cis-2-Methylaconitate + H2O ⇌ Methylisocitrate | cytosol | 4.2.1.99 | k141_180_110 or k141_208_19 or k141_249_22 | -
Propanoyl-CoA:NADP+ 2-oxidoreductase | NADP+ + Propanoyl-CoA ⇌ H+ + NADPH + Propenoyl-CoA | cytosol | 1.3.1.-, 1.3.1.84 | k141_137_22 | -
Phosphate acetyltransferase | Phosphate + Propanoyl-CoA → CoA + Propanoyl phosphate | cytosol | 2.3.1.222, 2.3.1.8 | k141_101_110 or k141_106_4 or k141_124_4 | -
Propionate kinase | ADP + Propanoyl phosphate ⇌ ATP + Propionate (n-C3:0) | cytosol | 2.7.2.15 | k141_101_109 or k141_102_202 or k141_106_9 or k141_201_20 | -
Methylmalonyl-CoA mutase | Succinyl-CoA → (S)-Methylmalonyl-CoA | cytosol | - | k141_115_7 | -
Methylmalonyl-CoA decarboxylase | H+ + (S)-Methylmalonyl-CoA → CO2 + Propanoyl-CoA | cytosol | 4.1.1.41, 4.1.1.9 | k141_115_5 | -
Methylmalonyl-CoA epimerase | (R)-Methylmalonyl-CoA ⇌ (S)-Methylmalonyl-CoA | cytosol | 5.1.99.1 | - | -
Methylmalonyl-CoA mutase | Succinyl-CoA → (R)-Methylmalonyl-CoA | cytosol | 5.4.99.2 | k141_115_7 | -
Glycerol kinase | ATP + Glycerol → ADP + Glycerol 3-phosphate + H+ | cytosol | 2.7.1.30 | k141_218_73 or k141_4_28 or k141_61_122 | -
Glycerol-3-phosphatase | Glycerol 3-phosphate + H2O → Glycerol + Phosphate | cytosol | 3.1.3.2, 3.1.3.21 | k141_101_106 or k141_180_57 or k141_235_29 | -
3-hydroxycinnamate hydroxylase | 3-hydroxycinnamic acid + H+ + NADH + O2 → 2,3-dihydroxicinnamic acid + H2O + NAD+ | cytosol | 1.14.13.127 | k141_197_6 | -
2,3-dihydroxycinnamate 1,2-dioxygenase | 2,3-dihydroxicinnamic acid + O2 → H+ + 2-hydroxy-6-ketononatrienedioate | cytosol | 1.13.11.16 | k141_197_7 | -
2-hydroxy-6-ketononotrienedioate hydrolase | H2O + 2-hydroxy-6-ketononatrienedioate → Fumarate + H+ + 2-Oxopent-4-enoate | cytosol | 3.7.1.14 | k141_197_8 | -
2-oxopent-4-enoate hydratase | H2O + 2-Oxopent-4-enoate → 4-Hydroxy-2-oxopentanoate | cytosol | 4.2.1.80 | k141_197_9 | -
4-hydroxy-2-oxopentanoate aldolase | 4-Hydroxy-2-oxopentanoate → Acetaldehyde + Pyruvate | cytosol | 4.1.2.n4, 4.1.3.39 | k141_197_11 | -
Aldehyde dehydrogenase (acetaldehyde, NAD) | Acetaldehyde + H2O + NAD+ → Acetate + 2 H+ + NADH | cytosol | 1.2.1.3, 1.2.1.5 | k141_102_54 or k141_106_12 or k141_231_13 or k141_239_43 or k141_249_51 or k141_61_4 | -
Aldehyde dehydrogenase (acetaldehyde, NADP) | Acetaldehyde + H2O + NADP+ → Acetate + 2 H+ + NADPH | cytosol | 1.2.1.-, 1.2.1.4, 1.2.1.5 | k141_106_12 or k141_114_17 or k141_114_23 or k141_13_5 or k141_231_13 or k141_243_15 or k141_249_51 | -
3-(3-hydroxy-phenyl)propionate hydroxylase | 3-(3-hydroxy-phenyl)propionate + H+ + NADH + O2 → 3-(2,3-Dihydroxyphenyl)propanoate + H2O + NAD+ | cytosol | 1.14.13.127 | k141_197_6 | -
2,3-dihydroxypheylpropionate 1,2-dioxygenase | 3-(2,3-Dihydroxyphenyl)propanoate + O2 → H+ + 2-Hydroxy-6-oxonona-2,4-diene-1,9-dioate | cytosol | 1.13.11.16 | k141_197_7 | -
2-hydroxy-6-ketonona-2,4-dienedioic acid hydrolase | H2O + 2-Hydroxy-6-oxonona-2,4-diene-1,9-dioate → H+ + 2-Oxopent-4-enoate + Succinate | cytosol | 3.7.1.14 | k141_197_8 | -
Alpha-amylase | 1,4-alpha-D-glucan → Maltohexaose | cytosol | - | k141_102_228 | -
Amylomaltase (maltohexaose) | Maltose + Maltohexaose → D-Glucose + Maltoheptaose | cytosol | 2.4.1.25 | k141_130_74 | -
Xylose isomerase | D-Glucose ⇌ D-Fructose | cytosol | 5.3.1.5 | k141_213_37 | -
Hexokinase (D-fructose:ATP) | ATP + D-Fructose → ADP + D-Fructose 6-phosphate + H+ | cytosol | 2.7.1.1, 2.7.1.4 | k141_102_80 or k141_137_17 or k141_197_46 or k141_257_6 | -
Allulose 6-phosphate epimerase | Allulose 6-phosphate ⇌ D-Fructose 6-phosphate | cytosol | 5.1.3.- | k141_38_116 | -
D-fructose 6-phosphate phosphatase | D-Fructose 6-phosphate + H2O → D-Fructose + Phosphate | cytosol | - | k141_101_106 or k141_180_57 or k141_194_12 or k141_61_34 or k141_81_58 | -
Mannitol-1-phosphate 5-dehydrogenase | D-Mannitol 1-phosphate + NAD+ ⇌ D-Fructose 6-phosphate + H+ + NADH | cytosol | 1.1.1.17 | k141_231_4 | -
Mannose-6-phosphate isomerase | D-Mannose 6-phosphate ⇌ D-Fructose 6-phosphate | cytosol | 5.3.1.8 | k141_174_44 or k141_51_2 | -
Sorbitol-6-phosphate dehydrogenase | NAD+ + D-Sorbitol 6-phosphate ⇌ D-Fructose 6-phosphate + H+ + NADH | cytosol | 1.1.1.140 | k141_61_44 | -
Maltodextrin glucosidase (maltoheptaose) | H2O + Maltoheptaose → D-Glucose + Maltohexaose | cytosol | 3.2.1.20 | k141_179_12 or k141_180_61 or k141_204_13 | -
Maltodextrin glucosidase (maltohexaose) | H2O + Maltohexaose → D-Glucose + Maltopentaose | cytosol | 3.2.1.20 | k141_179_12 or k141_180_61 or k141_204_13 | -
Amylomaltase (maltopentaose) | Maltose + Maltopentaose → D-Glucose + Maltohexaose | cytosol | 2.4.1.25 | k141_130_74 | -
Maltodextrin phosphorylase (maltohexaose) | Maltohexaose + Phosphate ⇌ D-Glucose 1-phosphate + Maltopentaose | cytosol | 2.4.1.1 | k141_130_75 | -
Maltodextrin phosphorylase (maltopentaose) | Maltopentaose + Phosphate ⇌ D-Glucose 1-phosphate + Maltotetraose | cytosol | 2.4.1.1 | k141_130_75 | -
Maltodextrin phosphorylase (maltoheptaose) | Maltoheptaose + Phosphate ⇌ D-Glucose 1-phosphate + Maltohexaose | cytosol | 2.4.1.1 | k141_130_75 | -
Phosphoglucomutase | D-Glucose 1-phosphate ⇌ D-Glucose 6-phosphate | cytosol | 5.4.2.2, 5.4.2.5, 5.4.2.8 | k141_130_169 or k141_174_45 or k141_235_42 or k141_249_63 or k141_256_51 or k141_61_34 or k141_68_47 | -
Fructoselysine phosphate deglycase | Fructoselysine Phosphate + H2O ⇌ D-Glucose 6-phosphate + L-Lysine | cytosol | - | - | -
Alpha,alpha-trehalose-phosphate synthase (UDP-forming) | D-Glucose 6-phosphate + UDPglucose → H+ + Alpha,alpha'-Trehalose 6-phosphate + UDP | cytosol | 2.4.1.15 | k141_102_201 | -
Trehalose-6-phosphate hydrolase | H2O + Alpha,alpha'-Trehalose 6-phosphate → D-Glucose 6-phosphate + D-Glucose | cytosol | 3.2.1.122, 3.2.1.93 | k141_179_12 | -
Trehalose-phosphatase | H2O + Alpha,alpha'-Trehalose 6-phosphate → Phosphate + Trehalose | cytosol | 3.1.3.12 | k141_102_201 or k141_102_202 or k141_201_20 or k141_249_62 | -
Maltose trehalose isomerase | Trehalose ⇌ Maltose | cytosol | 5.4.99.16 | k141_179_12 or k141_231_34 | -
Amylomaltase (maltotriose) | Maltose + Maltotriose → D-Glucose + Maltotetraose | cytosol | 2.4.1.25 | k141_130_74 | -
Amylomaltase (maltotetraose) | Maltose + Maltotetraose → D-Glucose + Maltopentaose | cytosol | 2.4.1.25 | k141_130_74 | -
Maltodextrin glucosidase (maltopentaose) | H2O + Maltopentaose → D-Glucose + Maltotetraose | cytosol | 3.2.1.20, 3.2.1.74 | k141_179_12 or k141_180_61 or k141_204_13 | -
Maltodextrin glucosidase (maltotetraose) | H2O + Maltotetraose → D-Glucose + Maltotriose | cytosol | - | k141_179_12 or k141_180_61 or k141_204_13 | -
Maltodextrin glucosidase (maltotriose) | H2O + Maltotriose → D-Glucose + Maltose | cytosol | 3.2.1.20 | k141_179_12 or k141_180_61 or k141_204_13 | -
Alpha,alpha-trehalase | H2O + Trehalose → 2 D-Glucose | cytosol | 3.2.1.28 | k141_110_3 or k141_90_19 | -
TREP | Phosphate + Trehalose → D-Glucose 1-phosphate + D-Glucose | cytosol | - | k141_249_62 | -
UDPglucose--hexose-1-phosphate uridylyltransferase | Alpha-D-Galactose 1-phosphate + UDPglucose ⇌ D-Glucose 1-phosphate + UDPgalactose | cytosol | 2.7.7.12 | k141_180_124 | -
UDPglucose 4-epimerase | UDPglucose ⇌ UDPgalactose | cytosol | 5.1.3.2 | k141_174_52 or k141_180_123 or k141_256_45 | -
Alpha-amylase (periplasm) | 1,4-alpha-D-glucan → Maltohexaose | periplasm | - | k141_231_34 | -
Arbutin 6-phosphate glucohydrolase | Arbutin 6-phosphate + H2O → D-Glucose 6-phosphate + Hydroquinone | cytosol | 3.2.1.86 | k141_102_42 or k141_115_24 or k141_61_55 or k141_77_24 or (k141_102_42 and k141_115_24) | -
N-acetylmuramate 6-phosphate hydrolase | N-acetylmuramate 6-phosphate + H2O → N-Acetyl-D-glucosamine 6-phosphate + D-Lactate | cytosol | 4.2.1.126 | k141_239_25 | -
N-acetylglucosamine-6-phosphate deacetylase | N-Acetyl-D-glucosamine 6-phosphate + H2O → Acetate + D-Glucosamine 6-phosphate | cytosol | 3.5.1.25 | k141_201_39 or k141_235_31 | -
Glucosamine-6-phosphate deaminase | D-Glucosamine 6-phosphate + H2O → D-Fructose 6-phosphate + Ammonium | cytosol | 3.5.99.6 | k141_235_32 or k141_68_76 | -
N-acetylmannosamine 6-phosphate epimerase | N-Acetyl-D-mannosamine 6-phosphate ⇌ N-Acetyl-D-glucosamine 6-phosphate | cytosol | 5.1.3.9 | k141_68_5 | -
N-Acetylneuraminate lyase | N-Acetylneuraminate → N-Acetyl-D-mannosamine + Pyruvate | cytosol | 4.1.3.3 | k141_68_3 | -
N-acetyl-D-mannosamine kinase | N-Acetyl-D-mannosamine + ATP → N-Acetyl-D-mannosamine 6-phosphate + ADP + H+ | cytosol | 2.7.1.60 | k141_68_6 | -
Adenosine hydrolase | Adenosine + H2O → Adenine + D-Ribose | cytosol | 3.2.2.1, 3.2.2.7, 3.2.2.8 | k141_235_15 or k141_259_81 | -
Ribokinase | ATP + D-Ribose → ADP + H+ + Alpha-D-Ribose 5-phosphate | cytosol | 2.7.1.15 | k141_200_26 or k141_59_6 | -
Phosphopentomutase | Alpha-D-Ribose 1-phosphate ⇌ Alpha-D-Ribose 5-phosphate | cytosol | 5.4.2.2, 5.4.2.7 | k141_130_37 or k141_138_29 or k141_174_45 or k141_68_47 | -
Ribose 5-phosphate phosphatase | H2O + Alpha-D-Ribose 5-phosphate → Phosphate + D-Ribose | cytosol | - | k141_101_106 or k141_180_57 or k141_194_12 or k141_235_29 or k141_61_34 | -
Alcohol dehydrogenase (butanol) | Butanol + NAD+ ⇌ Butanal + H+ + NADH | cytosol | 1.1.1.- | k141_231_11 or k141_92_14 | -
Aldehyde dehydrogenase (butanal, NAD) | Butanal + H2O + NAD+ → Butyrate (n-C4:0) + 2 H+ + NADH | cytosol | - | k141_249_51 | -
Acetyl-CoA:butyrate-CoA transferase | Acetyl-CoA + Butyrate (n-C4:0) → Acetate + Butanoyl-CoA | cytosol | 2.8.3.8 | k141_101_31 and k141_101_32 | -
Aldehyde dehydrogenase (phenylacetaldehyde, NAD) | H2O + NAD+ + Phenylacetaldehyde ⇌ 2 H+ + NADH + Phenylacetic acid | cytosol | 1.2.1.39, 1.2.1.5 | k141_106_12 or k141_1_33 or k141_231_13 or k141_249_51 | -
Aldehyde dehydrogenase (propanal, NADP) | H2O + NADP+ + Propanal → 2 H+ + NADPH + Propionate (n-C3:0) | cytosol | - | k141_114_23 or k141_13_5 or k141_231_13 | -
Allose kinase | D-Allose + ATP → ADP + D-Allose 6-phosphate + H+ | cytosol | 2.7.1.55 | k141_38_117 | -
Allose 6-phosphate isomerase | D-Allose 6-phosphate ⇌ Allulose 6-phosphate | cytosol | 5.3.1.6 | k141_38_110 | -
Allantoate amidohydrolase | Allantoate + 2 H2O + 2 H+ → CO2 + 2 Ammonium + (-)-Ureidoglycolate | cytosol | 3.5.3.9 | k141_108_17 or k141_108_18 | -
Altronate hydrolase | D-Altronate → 2-Dehydro-3-deoxy-D-gluconate + H2O | cytosol | 4.2.1.7 | k141_226_7 | -
2-dehydro-3-deoxygluconokinase | 2-Dehydro-3-deoxy-D-gluconate + ATP → 2-Dehydro-3-deoxy-D-gluconate 6-phosphate + ADP + H+ | cytosol | 2.7.1.178, 2.7.1.45 | k141_189_3 or k141_257_6 or k141_59_6 | -
L-fucose isomerase | D Arabinose ⇌ D-Ribulose | cytosol | 5.3.1.3 | k141_218_74 | -
L-arabinose isomerase | L-Arabinose ⇌ L-Ribulose | cytosol | 5.3.1.4, 5.3.1.5 | k141_259_49 | -
L-ribulokinase (L-ribulose) | ATP + L-Ribulose → ADP + H+ + L-Ribulose 5-phosphate | cytosol | 2.7.1.16 | k141_218_73 or k141_259_48 | -
L-ribulose-phosphate 4-epimerase | L-Ribulose 5-phosphate ⇌ D-Xylulose 5-phosphate | cytosol | 5.1.3.4 | k141_130_43 or k141_231_22 or k141_259_50 or k141_38_6 | -
L-ascorbate 6-phosphate lactonase | L-ascorbate-6-phosphate + H2O → 3-keto-L-gulonate-6-phosphate + H+ | cytosol | 3.1.1.- | k141_38_12 | -
3-keto-L-gulonate 6-phosphate decarboxylase | 3-keto-L-gulonate-6-phosphate + H+ → CO2 + L-Xylulose 5-phosphate | cytosol | 4.1.1.85 | k141_231_24 or k141_38_8 | -
L-xylulose 5-phosphate 3-epimerase | L-Xylulose 5-phosphate → L-Ribulose 5-phosphate | cytosol | 5.-.-.-, 5.1.3.22 | k141_231_23 or k141_38_7 | -
6-phospho-beta-glucosidase | 6-Phospho-beta-D-glucosyl-(1,4)-D-glucose + H2O → D-Glucose 6-phosphate + D-Glucose | cytosol | - | k141_102_42 or k141_115_24 or k141_61_55 or k141_77_24 | -
3,5-cyclic-nucleotide phosphodiesterase | Cyclic diguanosine monophosphate + H2O → 5-Phosphoguanylyl(3->5)guanosine + H+ | cytosol | - | k141_101_30 or k141_102_138 or k141_124_46 or k141_174_11 or k141_195_13 or k141_249_32 or k141_257_5 or k141_257_9 | -
Cinnamate dioxygenase | Trans-Cinnamate + H+ + NADH + O2 → Cis-3-(3-carboxyethenyl)-3,5-cyclohexadiene-1,2-diol + NAD+ | cytosol | 1.14.12.19 | k141_227_17 and k141_227_18 and k141_227_19 and k141_227_21 | -
2,3-dihydroxycinnamate dehydrogenase | Cis-3-(3-carboxyethenyl)-3,5-cyclohexadiene-1,2-diol + NAD+ → 2,3-dihydroxicinnamic acid + H+ + NADH | cytosol | 1.3.1.87 | k141_227_20 | -
Cytidine hydrolase | Cytidine + H2O → Cytosine + D-Ribose | cytosol | 3.2.2.3, 3.2.2.8 | k141_193_30 or k141_235_15 or k141_259_81 | -
2,3-diaminopropionate amonnia lyase | 2,3-diaminopropionate + H2O + H+ → 2 Ammonium + Pyruvate | cytosol | 4.3.1.15 | - | -
Diacetylchitobiose-6-phosphate hydrolase | Diacetylchitobiose-6-phosphate + H2O → N-Acetyl-D-glucosamine 6-phosphate + N-Acetyl-D-glucosamine | cytosol | - | k141_102_42 | -
2,5-diketo-D-gluconate reductase | 2,5-diketo-D-gluconate + H+ + NADPH → 2-Dehydro-L-gulonate + NADP+ | cytosol | - | k141_114_24 or k141_187_91 | -
2-Dehydro-L-gulonate reductase to gluconate (NADH) | 2-Dehydro-L-gulonate + H+ + NADH → D-Gluconate + NAD+ | cytosol | - | k141_213_23 | -
2-Dehydro-L-gulonate reductase to gluconate (NADPH) | 2-Dehydro-L-gulonate + H+ + NADPH → D-Gluconate + NADP+ | cytosol | - | k141_213_23 | -
2-dehydro-L-gulonate reductase (NADH) | 2-Dehydro-L-gulonate + H+ + NADH → L-Idonate + NAD+ | cytosol | - | k141_213_23 | -
2-dehydro-L-gulonate reductase (NADPH) | 2-Dehydro-L-gulonate + H+ + NADPH → L-Idonate + NADP+ | cytosol | - | k141_213_23 | -
2,5-diketo-D-gluconate reductase (NADH) | 2,5-diketo-D-gluconate + H+ + NADH → 5-Dehydro-D-gluconate + NAD+ | cytosol | - | k141_213_23 | -
2,5-diketo-D-gluconate reductase (NADPH) | 2,5-diketo-D-gluconate + H+ + NADPH → 5-Dehydro-D-gluconate + NADP+ | cytosol | 1.1.1.215 | k141_213_23 | -
Deoxyribokinase | ATP + Deoxyribose → 2-Deoxy-D-ribose 5-phosphate + ADP + H+ | cytosol | 2.7.1.15 | k141_200_26 or k141_59_6 | -
Deoxyribose-phosphate aldolase | 2-Deoxy-D-ribose 5-phosphate → Acetaldehyde + Glyceraldehyde 3-phosphate | cytosol | 4.1.2.4 | k141_138_31 | -
Phosphopentomutase 2 (deoxyribose) | 2-Deoxy-D-ribose 1-phosphate ⇌ 2-Deoxy-D-ribose 5-phosphate | cytosol | 5.4.2.7 | k141_138_29 | -
D(-)-tartrate dehydratase | D-tartrate → H2O + Oxaloacetate | cytosol | 4.2.1.81 | k141_38_79 or k141_51_1 or k141_61_112 | -
D-fructose 1-phosphate phosphatase | D-Fructose 1-phosphate + H2O → D-Fructose + Phosphate | cytosol | - | k141_101_106 or k141_180_57 or k141_194_12 or k141_61_34 | -
L-fucose isomerase | L-Fucose ⇌ L-fuculose | cytosol | 5.3.1.3 | k141_218_74 | -
L-fuculokinase | ATP + L-fuculose → ADP + L-Fuculose 1-phosphate + H+ | cytosol | 2.7.1.51 | k141_218_73 | -
Beta-fructofuranosidase | H2O + Sucrose 6-phosphate → D-Fructose + D-Glucose 6-phosphate | cytosol | 3.2.1.26 | - | -
Fructose-1-phosphate kinase | ATP + D-Fructose 1-phosphate → ADP + D-Fructose 1,6-bisphosphate + H+ | cytosol | 2.7.1.56 | k141_195_22 | -
Fructoselysine Kinase | ATP + Fructoselysine → ADP + Fructoselysine Phosphate + H+ | cytosol | - | - | -
Glycerol-2-phosphate phosphatase | Glycerol 2-phosphate + H2O → Glycerol + Phosphate | cytosol | 3.1.3.19 | k141_227_12 | -
Glycerol 2-phosphate phosphatase (periplasmic) | Glycerol 2-phosphate + H2O → Glycerol + Phosphate | periplasm | 3.1.3.19 | k141_197_35 or k141_74_17 | -
Galactarate dehydratase | D-Galactarate → 5-Dehydro-4-deoxy-D-glucarate + H2O | cytosol | 4.2.1.42 | k141_201_30 or k141_4_66 | -
5-dehydro-4-deoxyglucarate aldolase | 5-Dehydro-4-deoxy-D-glucarate → 2-Hydroxy-3-oxopropanoate + Pyruvate | cytosol | 4.1.2.20 | k141_201_28 | -
Hydroxypyruvate isomerase | Hydroxypyruvate ⇌ 2-Hydroxy-3-oxopropanoate | cytosol | 5.3.1.22 | k141_243_6 or k141_61_81 | -
Tartronate semialdehyde reductase | 2-Hydroxy-3-oxopropanoate + H+ + NADH ⇌ (R)-Glycerate + NAD+ | cytosol | 1.1.1.60 | k141_201_27 or k141_243_5 | -
L-galactonate oxidoreductase | L-Galactonate + NAD+ → H+ + NADH + D-Tagaturonate | cytosol | 1.1.1. | k141_138_54 | -
Glucuronate isomerase (D-galacturonate) | D-Galacturonate ⇌ D-Tagaturonate | cytosol | 5.3.1.12 | k141_226_6 | -
Tagaturonate reductase | D-Altronate + NAD+ ⇌ H+ + NADH + D-Tagaturonate | cytosol | 1.1.1.58 | k141_77_12 | -
Galactonate dehydratase | D-Galactonate → 2-Dehydro-3-deoxy-D-galactonate + H2O | cytosol | 4.2.1.140, 4.2.1.6 | k141_194_17 | -
2-dehydro-3-deoxygalactonokinase | 2-Dehydro-3-deoxy-D-galactonate + ATP → 2-Dehydro-3-deoxy-D-galactonate 6-phosphate + ADP + H+ | cytosol | 2.7.1.178, 2.7.1.58 | k141_194_15 | -
Aldose-1-epimerase | Beta D-Galactose → D-Galactose | periplasm | 5.1.3.3 | k141_180_126 | -
A-galactosidase (melibiose) | H2O + Melibiose → D-Galactose + D-Glucose | cytosol | 3.2.1.22 | k141_180_61 or k141_204_13 or k141_38_81 | -
Galactokinase | ATP + D-Galactose ⇌ ADP + Alpha-D-Galactose 1-phosphate + H+ | cytosol | 2.7.1.6 | k141_174_48 or k141_180_125 | -
Glucarate dehydratase | D-Glucarate → 5-Dehydro-4-deoxy-D-glucarate + H2O | cytosol | 4.2.1.40 | k141_218_88 or k141_218_89 | -
Galactitol-1-phosphate dehydrogenase | Galactitol 1-phosphate + NAD+ ⇌ H+ + NADH + D-Tagatose 6-phosphate | cytosol | 1.1.1.251 | k141_127_32 or k141_174_3 or k141_256_47 or k141_74_22 | -
Phosphofructokinase | ATP + D-Tagatose 6-phosphate → ADP + H+ + D-Tagatose 1,6-biphosphate | cytosol | 2.7.1.11, 2.7.1.144, 2.7.1.56 | k141_102_31 or k141_202_2 or k141_4_18 | -
3-phosphohydroxypyruvate phosphatase | 3-Phosphohydroxypyruvate + H2O → Hydroxypyruvate + Phosphate | cytosol | - | k141_102_120 | -
Hydroxypyruvate reductase (NADH) | H+ + Hydroxypyruvate + NADH → (R)-Glycerate + NAD+ | cytosol | 1.1.1.26, 1.1.1.29, 1.1.1.81 | k141_115_14 or k141_199_112 or k141_212_4 or k141_213_23 or k141_218_62 | -
Hydroxypyruvate reductase (NADPH) | H+ + Hydroxypyruvate + NADPH → (R)-Glycerate + NADP+ | cytosol | 1.1.1.79, 1.1.1.81 | k141_115_14 or k141_199_112 or k141_213_23 | -
Myo-Inositol:oxygen oxidoreductase | Myo-Inositol + O2 ⇌ D-Glucuronate + H2O + H+ | cytosol | 1.13.99.1 | k141_130_154 | -
Glucuronate isomerase (D-glucuronate) | D-Glucuronate ⇌ D-Fructuronate | cytosol | 5.3.1.12 | k141_226_6 | -
Mannonate oxidoreductase | D-Mannonate + NAD+ ⇌ D-Fructuronate + H+ + NADH | cytosol | 1.1.1.57 | k141_77_39 or k141_8_13 | -
B-galactosidase | H2O + Lactose → D-Galactose + D-Glucose | cytosol | 3.2.1.108, 3.2.1.23 | k141_197_3 or k141_48_17 or k141_50_3 | -
B-galactosidase | H2O + Lactose → D-Galactose + D-Glucose | periplasm | 3.2.1.108, 3.2.1.23 | k141_48_17 | -
Lyxose isomerase | L-Lyxose → L-Xylulose | cytosol | 5.3.1.- | k141_4_4 | -
L-xylulokinase | ATP + L-Xylulose → ADP + H+ + L-Xylulose 5-phosphate | cytosol | 2.7.1.53 | k141_231_25 or k141_259_48 | -
Malate decarboxylating oxidoreductase (decarboxylating) | D-Malate + NAD+ → CO2 + NADH + Pyruvate | cytosol | 1.1.1.83 | k141_102_107 | -
2-O-alpha-mannosyl-6-phosphate-D-glycerate hydrolase | H2O + 2(alpha-D-Mannosyl-6-phosphate)-D-glycerate → (R)-Glycerate + D-Mannose 6-phosphate | cytosol | 3.2.1.170 | - | -
Mannose 6-phosphate phosphatase | H2O + D-Mannose 6-phosphate → D-Mannose + Phosphate | cytosol | - | k141_102_35 or k141_180_57 or k141_194_12 or k141_81_58 | -
Hexokinase (D-mannose:ATP) | ATP + D-Mannose → ADP + H+ + D-Mannose 6-phosphate | cytosol | 2.7.1.1, 2.7.1.7 | k141_197_46 or k141_199_26 | -
Phosphomannomutase | D-Mannose 1-phosphate ⇌ D-Mannose 6-phosphate | cytosol | 5.4.2.8 | k141_174_45 or k141_68_47 | -
1-O-Methyl-Beta-D-glucuronidase | H2O + 1-O-methyl-Beta-D-glucuronate → D-Glucuronate + Methanol | cytosol | - | k141_210_81 | -
Alcohol dehydrogenase (methanol) | Methanol + NAD+ ⇌ Formaldehyde + H+ + NADH | cytosol | 1.1.1.244 | k141_102_40 or k141_197_15 or k141_231_11 | -
D-mannonate hydrolyase | D-Mannonate → 2-Dehydro-3-deoxy-D-gluconate + H2O | cytosol | 4.2.1.8 | k141_8_12 | -
2-Oxobutanoate formate lyase | 2-Oxobutanoate + CoA → Formate + Propanoyl-CoA | cytosol | 2.3.1.54 | k141_106_15 or k141_227_60 or k141_42_6 or (k141_106_15 and k141_106_16) or (k141_106_16 and k141_4_56) or (k141_201_19 and k141_42_7) or (k141_42_6 and k141_42_7) or (k141_227_60 and k141_42_6 and k141_42_7) | -
Formyl-CoA Transferase | Formyl-CoA(4-) + Oxalate ⇌ Formate + Oxalyl-CoA | cytosol | 2.8.3.16 | k141_140_2 | -
Oxalyl-CoA decarboxylase | H+ + Oxalyl-CoA → CO2 + Formyl-CoA(4-) | cytosol | 4.1.1.8 | k141_140_3 | -
Ring 1,2-phenylacetyl-CoA epoxidase (NADPH) | H+ + NADPH + O2 + Phenylacetyl-CoA → H2O + NADP+ + Ring 1,2-epoxyphenylacetyl-CoA | cytosol | - | k141_180_4 | -
Ring 1,2-epoxyphenylacetyl-CoA isomerase (oxepin-CoA forming) | Ring 1,2-epoxyphenylacetyl-CoA ⇌ 2-oxepin-2(3H)-ylideneacetyl-CoA | cytosol | - | k141_101_78 | -
Oxepin-CoA hydrolase/ 3-oxo-5,6-dehydrosuberyl-CoA semialdehyde dehydrogenase (NADP+) | 2-oxepin-2(3H)-ylideneacetyl-CoA + 2 H2O + NADP+ → 3-oxo-5,6-dehydrosuberyl-CoA + 2 H+ + NADPH | cytosol | - | - | -
3-oxo-5,6-dehydrosuberyl-CoA thiolase | 3-oxo-5,6-dehydrosuberyl-CoA + CoA → 2,3-dehydroadipyl-CoA + Acetyl-CoA | cytosol | 2.3.1.223 | k141_81_90 or (k141_101_78 and k141_81_90) | -
2,3-dehydroadipyl-CoA hydratase | 2,3-dehydroadipyl-CoA + H2O ⇌ (3S)-3-Hydroxyadipyl-CoA | cytosol | 4.2.1.17 | k141_101_157 or k141_259_75 or k141_81_91 | -
Acetyl-CoA:acetoacetyl-CoA transferase | Acetoacetate + Acetyl-CoA → Acetoacetyl-CoA + Acetate | cytosol | 2.8.3.8, 2.8.3.9 | k141_210_2 or (k141_101_31 and k141_101_32) | -
Acetyl-CoA:hexanoate-CoA transferase | Acetyl-CoA + Hexanoate (n-C6:0) → Acetate + Hexanoyl-CoA (n-C6:0CoA) | cytosol | 2.8.3.8 | k141_101_31 and k141_101_32 | -
Phosphoglycolate phosphatase | 2-Phosphoglycolate + H2O → Glycolate + Phosphate | cytosol | 3.1.3.18 | k141_130_169 or k141_130_42 | -
Glycolate oxidase | Glycolate + Ubiquinone-8 → Glyoxylate + Ubiquinol-8 | cytosol | - | k141_12_3 or (k141_12_3 and k141_12_4 and k141_12_5) | -
Glycolate oxidase | Glycolate + Menaquinone 8 → Glyoxylate + Menaquinol 8 | cytosol | - | k141_12_3 or (k141_12_3 and k141_12_4 and k141_12_5) | -
Glycolate oxidase | 2-Demethylmenaquinone 8 + Glycolate → 2-Demethylmenaquinol 8 + Glyoxylate | cytosol | - | k141_12_3 or (k141_12_3 and k141_12_4 and k141_12_5) | -
Phytase (periplasm) | 6 H2O + Myo-Inositol hexakisphosphate → Myo-Inositol + 6 Phosphate | periplasm | - | k141_199_146 | -
Propane-1,2-diol:NADP+ 1-oxidoreductase | H+ + D-Lactaldehyde + NADPH → (R)-Propane-1,2-diol + NADP+ | cytosol | 1.1.1 | k141_114_24 or k141_13_5 | -
Phenylpropanoate Dioxygenase | H+ + NADH + O2 + Phenylpropanoate → Cis-3-(3-carboxyethyl)-3,5-cyclohexadiene-1,2-diol + NAD+ | cytosol | 1.14.12.19 | k141_227_17 and k141_227_18 and k141_227_19 and k141_227_21 | -
2,3-dihydroxyphenylpropionate dehydrogenase | Cis-3-(3-carboxyethyl)-3,5-cyclohexadiene-1,2-diol + NAD+ → 3-(2,3-Dihydroxyphenyl)propanoate + H+ + NADH | cytosol | 1.3.1.87 | k141_227_20 | -
Ribose 5-phosphate phosphatase | H2O + Alpha-D-Ribose 5-phosphate → Phosphate + D-Ribose | periplasm | - | k141_197_35 or k141_74_17 | -
L-rhamnose isomerase | L-Rhamnose ⇌ L-Rhamnulose | cytosol | 5.3.1.14 | k141_4_4 | -
Rhamnulokinase | ATP + L-Rhamnulose → ADP + H+ + L-Rhamnulose 1-phosphate | cytosol | 2.7.1.5 | k141_4_5 | -
Ribulose-5-Phosphate Phosphatase | H2O + D-Ribulose 5-phosphate → Phosphate + D-Ribulose | cytosol | - | k141_101_106 | -
Sucrose hydrolyzing enzyme | H2O + Sucrose → D-Fructose + D-Glucose | cytosol | 2.4.1.10, 2.4.1.4, 2.4.1.9, 3.2.1.10, 3.2.1.20, 3.2.1.26, 3.2.1.48 | k141_179_12 | -
D Tagatose 1 phosphate kinase | ATP + D-Tagatose-1-phosphate → ADP + 3 H+ + D-Tagatose 1,6-biphosphate | cytosol | - | k141_102_31 | -
L(+)-tartrate dehydratase | L-tartrate → H2O + Oxaloacetate | cytosol | 4.2.1.32 | k141_50_17 and k141_50_18 | -
Taurine dioxygenase | 2-Oxoglutarate + O2 + Taurine → Aminoacetaldehyde + CO2 + H+ + Sulfite + Succinate | cytosol | 1.14.11.17 | k141_197_23 | -
Alpha,alpha-trehalase (periplasm) | H2O + Trehalose → 2 D-Glucose | periplasm | 3.2.1.28 | k141_90_19 | -
UDP-N-acetyl-D-galactosamine pyrophosphohydrolase (periplasm) | H2O + UDP-N-acetyl-D-galactosamine → N-Acetyl-D-galactosamine 1-phosphate + 2 H+ + UMP | periplasm | 3.6.1.45 | k141_209_3 | -
N-acetyl-D-galactosamine 1-phosphatase (periplasm) | N-Acetyl-D-galactosamine 1-phosphate + H2O → N-Acetyl-D-galactosamine + Phosphate | periplasm | 3.1.3.10 | - | -
UDP-N-acetyl-D-glucosamine pyrophosphohydrolase (periplasm) | H2O + UDP-N-acetyl-D-glucosamine → N-Acetyl-D-glucosamine 1-phosphate + 2 H+ + UMP | periplasm | 3.6.1.45 | k141_209_3 | -
UDPgalactose pyrophosphohydrolase | H2O + UDPgalactose → Alpha-D-Galactose 1-phosphate + 2 H+ + UMP | periplasm | 3.6.1.45 | k141_209_3 | -
D-galactose 1-phosphatase | Alpha-D-Galactose 1-phosphate + H2O → D-Galactose + Phosphate | periplasm | 3.1.3.94 | k141_199_133 | -
UDPglucose pyrophosphohydrolase | H2O + UDPglucose → D-Glucose 1-phosphate + 2 H+ + UMP | periplasm | 3.6.1.45, 3.6.1.8, 3.6.1.9 | k141_209_3 | -
UDP-D-glucuronate pyrophosphohydrolase (periplasm) | H2O + UDP-D-glucuronate → D-Glucuronate 1-phosphate + 2 H+ + UMP | periplasm | - | k141_209_3 | -
Uridine hydrolase | H2O + Uridine → D-Ribose + Uracil | cytosol | 3.2.2.3 | k141_193_30 or k141_235_15 or k141_259_81 | -
Acyl-CoA dehydrogenase (pentanoyl-CoA) | FAD + Pentanoyl-CoA ⇌ FADH2 + Pent-2-enoyl-CoA | cytosol | - | k141_187_80 or k141_259_72 | -
Xylose isomerase | D-Xylose ⇌ D-Xylulose | cytosol | 5.3.1.5 | k141_213_37 | -
Xylulokinase | ATP + D-Xylulose → ADP + H+ + D-Xylulose 5-phosphate | cytosol | 2.7.1.17 | k141_213_36 or k141_259_48 | -
Gamma-glutamyl-gamma aminobutyric acid dehydrogenase | Gamma-glutamyl-gamma-butyraldehyde + H2O + NADP+ ⇌ Gamma-glutamyl-gamma aminobutyric acid + 2 H+ + NADPH | cytosol | 1.2.1.- | k141_249_51 | -
Gamma-glutamyl-gamma-aminobutyric acid hydrolase | Gamma-glutamyl-gamma aminobutyric acid + H2O → 4-Aminobutanoate + L-Glutamate | cytosol | 3.5.1.94 | k141_249_49 | -
Gamma glutamyl putrescine synthase | ATP + L-Glutamate + Putrescine → ADP + Gamma-glutamyl-putrescine + H+ + Phosphate | cytosol | 6.3.1.11 | k141_249_48 | -
Gamma glutamyl putrescine oxidase | Gamma-glutamyl-putrescine + H2O + O2 → Gamma-glutamyl-gamma-butyraldehyde + Hydrogen peroxide + Ammonium | cytosol | - | k141_249_52 | -

Genes: k141_4_29, k141_114_23, k141_213_23, k141_197_9, k141_197_6, k141_218_31, k141_61_120, k141_102_228, k141_231_34, k141_102_42, k141_115_24, k141_61_55, k141_77_24, k141_210_2, k141_101_31, k141_101_32, k141_38_135, k141_239_25, k141_68_3, k141_235_15, k141_259_81, k141_201_39, k141_235_31, k141_102_40, k141_197_15, k141_231_11, k141_137_22, k141_227_24, k141_231_13, k141_256_47, k141_92_14, k141_106_12, k141_1_33, k141_249_51, k141_102_54, k141_239_43, k141_61_4, k141_114_17, k141_13_5, k141_243_15, k141_197_35, k141_61_34, k141_38_117, k141_38_110, k141_108_17, k141_108_18, k141_38_116, k141_226_7, k141_130_74, k141_68_5, k141_68_6, k141_218_74, k141_259_49, k141_38_12, k141_101_30, k141_102_138, k141_124_46, k141_174_11, k141_195_13, k141_249_32, k141_257_5, k141_257_9, k141_227_17, k141_227_18, k141_227_19, k141_227_21, k141_193_30, k141_194_15, k141_189_3, k141_257_6, k141_59_6, k141_194_16, k141_101_157, k141_259_75, k141_81_91, k141_90_16, k141_90_17, k141_239_14, k141_239_13, k141_90_18, k141_227_20, k141_197_7, k141_101_60, k141_114_24, k141_187_91, k141_200_26, k141_138_31, k141_38_79, k141_51_1, k141_61_112, k141_101_106, k141_180_57, k141_194_12, k141_81_58, k141_218_73, k141_218_76, k141_38_6, k141_61_80, k141_140_2, k141_195_22, k141_227_12, k141_74_17, k141_256_55, k141_235_29, k141_235_32, k141_68_76, k141_199_133, k141_201_30, k141_4_66, k141_138_54, k141_194_17, k141_174_48, k141_180_125, k141_180_126, k141_180_61, k141_204_13, k141_38_81, k141_102_35, k141_249_49, k141_249_52, k141_249_48, k141_201_28, k141_218_88, k141_218_89, k141_127_32, k141_174_3, k141_74_22, k141_130_168, k141_176_28, k141_4_51, k141_12_3, k141_12_4, k141_12_5, k141_4_28, k141_61_122, k141_130_97, k141_186_32, k141_226_6, k141_197_46, k141_199_26, k141_102_80, k141_137_17, k141_197_8, k141_197_11, k141_243_6, k141_61_81, k141_102_120, k141_115_14, k141_199_112, k141_212_4, k141_218_62, k141_130_154, k141_231_24, k141_38_8, k141_197_3, k141_48_17, k141_50_3, k141_1_9, k141_218_77, k141_4_4, k141_231_4, k141_102_107, k141_174_44, k141_51_2, k141_77_39, k141_8_13, k141_259_72, k141_37_13, k141_180_167, k141_210_81, k141_180_110, k141_208_19, k141_249_22, k141_179_12, k141_130_75, k141_115_5, k141_115_7, k141_8_12, k141_106_15, k141_227_60, k141_42_6, k141_106_16, k141_4_56, k141_201_19, k141_42_7, k141_115_4, k141_140_3, k141_81_90, k141_101_78, k141_180_4, k141_102_31, k141_202_2, k141_4_18, k141_130_169, k141_130_42, k141_174_45, k141_235_42, k141_249_63, k141_256_51, k141_68_47, k141_199_146, k141_101_109, k141_102_202, k141_106_9, k141_201_20, k141_130_37, k141_138_29, k141_101_110, k141_106_4, k141_124_4, k141_259_48, k141_130_43, k141_231_22, k141_259_50, k141_4_5, k141_4_3, k141_61_44, k141_77_12, k141_50_17, k141_50_18, k141_197_23, k141_201_41, k141_137_13, k141_201_34, k141_202_3, k141_102_201, k141_249_62, k141_110_3, k141_90_19, k141_201_27, k141_243_5, k141_209_3, k141_174_52, k141_180_123, k141_256_45, k141_180_124, k141_187_80, k141_231_23, k141_38_7, k141_213_37, k141_213_36, k141_231_25

Subsystem: Alternate Carbon Metabolism